Path2Models BMID000000142037: Caprolactam degradation
Organism: Clostridium botulinum (strain ATCC 19397 / Type A)
1 reaction and 1 gene.
The model assigns no subsystems; reactions are grouped by the KEGG pathway of their KEGG reaction, so a group may be only a fragment of its pathway. Arrows are two-way because the pipeline did not curate directions.

1. (S)-3-hydroxyacyl-CoA:NAD+ oxidoreductase, EC 1.1.1.157, 1.1.1.35
   H(+) + NADH(2-) + 3-oxoadipyl-CoA(5-) <=> 3-hydroxyadipyl-CoA + NAD(+)  (intracellular)
   Genes: CLB_3237